One subsystem of SRR9274829.asm1 (Gibbons-Lab/2021_microbiome_course_data), a genome-scale metabolic model of an organism or community that the file does not name: 32 reactions and 20 genes.
The model file names no subsystems; reactions are grouped by the subsystem or pathway that their identifiers have in BiGG, VMH, KEGG or MetaCyc, so a group may be only a fragment of its pathway.

1. Aminobutyraldehyde dehydrogenase, EC 1.2.1.-, 1.2.1.19, 1.2.1.3
   4-Aminobutanal + H2O + Nicotinamide adenine dinucleotide -> 4-Aminobutanoate + 2 H+ + Nicotinamide adenine dinucleotide - reduced  (cytosol)
   Genes: k141_0_39
   Rhea 19105, 19106; KEGG R02549; MetaNetX MNXR95191

2. 4-aminobutyrate transaminase, EC 2.6.1.19
   4-Aminobutanoate + 2-Oxoglutarate -> L-Glutamate + Succinic semialdehyde  (cytosol)
   Genes: k141_24_49 or k141_27_21
   Rhea 23352, 23353; KEGG R01648; MetaNetX MNXR95186

3. N-acetylglutamate synthase, EC 2.3.1.1
   Acetyl-CoA + L-Glutamate -> N-Acetyl-L-glutamate + Coenzyme A + H+  (cytosol)
   Genes: k141_27_19
   Rhea 24292, 24293; KEGG R00259; MetaNetX MNXR95259

4. Acetylglutamate kinase, EC 2.7.2.8
   N-Acetyl-L-glutamate + ATP -> N-Acetyl-L-glutamyl 5-phosphate + ADP  (cytosol)
   Genes: k141_27_20
   Rhea 14629, 14630; KEGG R02649; MetaNetX MNXR95256

5. N-acetyl-g-glutamyl-phosphate reductase, EC 1.2.1.38
   N-Acetyl-L-glutamate 5-semialdehyde + Nicotinamide adenine dinucleotide phosphate + Phosphate <-> N-Acetyl-L-glutamyl 5-phosphate + H+ + Nicotinamide adenine dinucleotide phosphate - reduced  (cytosol)
   Genes: k141_27_18
   Rhea 21588, 21589; KEGG R03443; MetaNetX MNXR95530

6. Acetylornithine transaminase, EC 2.6.1.11
   N2-Acetyl-L-ornithine + 2-Oxoglutarate <-> N-Acetyl-L-glutamate 5-semialdehyde + L-Glutamate  (cytosol)
   Genes: k141_27_21
   Rhea 18049, 18050; KEGG R02283; MetaNetX MNXR95388

7. Glutamate 5-kinase, EC 2.7.2.11
   ATP + L-Glutamate -> ADP + L-Glutamate 5-phosphate  (cytosol)
   Genes: k141_27_50 or k141_30_6
   Rhea 14877, 14878; KEGG R00239; MetaNetX MNXR100277

8. Glutamate-5-semialdehyde dehydrogenase, EC 1.2.1.41
   L-Glutamate 5-phosphate + H+ + Nicotinamide adenine dinucleotide phosphate - reduced -> L-Glutamate 5-semialdehyde + Nicotinamide adenine dinucleotide phosphate + Phosphate  (cytosol)
   Genes: k141_27_50
   Rhea 19541, 19542; KEGG R03313; MetaNetX MNXR99896

9. L-glutamate 5-semialdehyde dehydratase (spontaneous)
   L-Glutamate 5-semialdehyde -> 1-Pyrroline-5-carboxylate + H2O + H+  (cytosol)
   Genes: none (spontaneous)
   Rhea 28234, 28235; KEGG R03314; MetaNetX MNXR99897

10. Pyrroline-5-carboxylate reductase, EC 1.5.1.2
   1-Pyrroline-5-carboxylate + 2 H+ + Nicotinamide adenine dinucleotide phosphate - reduced -> Nicotinamide adenine dinucleotide phosphate + L-Proline  (cytosol)
   Genes: k141_27_162
   Rhea 14109, 14110; KEGG R01251; MetaNetX MNXR102302

11. Pyrroline-5-carboxylate reductase(nadh), EC 1.5.1.2, 1.5.99.8
   1-Pyrroline-5-carboxylate + 2 H+ + Nicotinamide adenine dinucleotide - reduced -> Nicotinamide adenine dinucleotide + L-Proline  (cytosol)
   Genes: k141_27_162
   Rhea 14105, 14106; KEGG R01248; MetaNetX MNXR102303

12. Ornithine transaminase, EC 2.6.1.13
   2-Oxoglutarate + Ornithine <-> L-Glutamate 5-semialdehyde + L-Glutamate  (cytosol)
   Genes: k141_27_21
   Rhea 25160, 25161; KEGG R00667; MetaNetX MNXR102220

13. Glutamate 5 semialdehyde dehydrogenase, EC 1.2.1.41
   L-Glutamate 5-phosphate + H+ + Nicotinamide adenine dinucleotide - reduced -> L-Glutamate 5-semialdehyde + Nicotinamide adenine dinucleotide + Phosphate  (cytosol)
   Genes: k141_27_50
   MetaNetX MNXR99898

14. Succinate-semialdehyde dehydrogenase (NAD), EC 1.2.1.16, 1.2.1.24
   H2O + Nicotinamide adenine dinucleotide + Succinic semialdehyde -> 2 H+ + Nicotinamide adenine dinucleotide - reduced + Succinate  (cytosol)
   Genes: k141_0_39 or k141_33_145
   Rhea 13217, 13218; KEGG R00713; MetaNetX MNXR104540

15. Succinate-semialdehyde dehydrogenase (NADP), EC 1.2.1.16, 1.2.1.79
   H2O + Nicotinamide adenine dinucleotide phosphate + Succinic semialdehyde -> 2 H+ + Nicotinamide adenine dinucleotide phosphate - reduced + Succinate  (cytosol)
   Genes: k141_0_39 or k141_33_145
   Rhea 13213, 13214; KEGG R00714; MetaNetX MNXR104541

16. Acetylornithine deacetylase, EC 3.5.1.14, 3.5.1.16
   N2-Acetyl-L-ornithine + H2O -> Acetate + Ornithine  (cytosol)
   Genes: k141_27_19
   Rhea 15941, 15942; KEGG R00669; MetaNetX MNXR95377

17. Ornithine carbamoyltransferase, EC 2.1.3.3
   Carbamoyl phosphate + Ornithine <-> L-Citrulline + H+ + Phosphate  (cytosol)
   Genes: k141_27_22
   Rhea 19513, 19514; KEGG R01398; MetaNetX MNXR102137

18. Argininosuccinate synthase, EC 6.3.4.5
   L-Aspartate + ATP + L-Citrulline -> AMP + N(omega)-(L-Arginino)succinate + H+ + Diphosphate  (cytosol)
   Genes: k141_27_24 or k141_27_25
   Rhea 10932, 10933; KEGG R01954; MetaNetX MNXR138060

19. Argininosuccinate lyase, EC 4.3.2.1
   N(omega)-(L-Arginino)succinate <-> L-Arginine + Fumarate  (cytosol)
   Genes: k141_19_36 or k141_27_24 or k141_27_25
   Rhea 24020, 24021; KEGG R01086; MetaNetX MNXR138059

20. L Arginine pyruvate transaminase, EC 2.6.1.84
   L-Arginine + Pyruvate <-> 2-Oxoarginine + L-Alanine  (cytosol)
   Genes: k141_8_21
   Rhea 13833, 13834; KEGG R08197; MetaNetX MNXR96038

21. Adenosylmethionine decarboxylase, EC 4.1.1.50
   S-Adenosyl-L-methionine + H+ -> S-Adenosylmethioninamine + CO2  (cytosol)
   Rhea 15981, 15982; KEGG R00178; MetaNetX MNXR95455

22. Spermidine synthase, EC 2.5.1.16
   S-Adenosylmethioninamine + Putrescine -> 5-Methylthioadenosine + H+ + Spermidine  (cytosol)
   Rhea 12721, 12722; KEGG R01920; MetaNetX MNXR95860

23. Methylthioadenosine nucleosidase, EC 3.2.2.16, 3.2.2.9
   5-Methylthioadenosine + H2O -> 5-Methylthio-D-ribose + Adenine  (cytosol)
   Genes: k141_25_35
   Rhea 13617, 13618; KEGG R01401; MetaNetX MNXR101744

24. 5-methylthioribose kinase, EC 2.7.1.100
   5-Methylthio-D-ribose + ATP -> 5-Methylthio-5-deoxy-D-ribose 1-phosphate + ADP + H+  (cytosol)
   Rhea 22312, 22313; KEGG R04143; MetaNetX MNXR101760

25. 5-methylthioribose-1-phosphate isomerase, EC 5.3.1.23
   5-Methylthio-5-deoxy-D-ribose 1-phosphate <-> 5-Methylthio-5-deoxy-D-ribulose 1-phosphate  (cytosol)
   Rhea 19989, 19990; KEGG R04420; MetaNetX MNXR101759

26. 5-Methylthio-5-deoxy-D-ribulose 1-phosphate dehydratase, EC 4.2.1.109
   5-Methylthio-5-deoxy-D-ribulose 1-phosphate -> 2,3-diketo-5-methylthio-1-phosphopentane + H2O  (cytosol)
   Rhea 15549, 15550; KEGG R07392; MetaNetX MNXR125830

27. Carbamoyl-phosphate synthase (glutamine-hydrolysing), EC 6.3.5.5
   2 ATP + L-Glutamine + H2O + Bicarbonate -> 2 ADP + Carbamoyl phosphate + L-Glutamate + 2 H+ + Phosphate  (cytosol)
   Genes: k141_40_199 or k141_47_59 or k141_47_60 or (k141_47_59 and k141_47_60)
   Rhea 18633, 18634; KEGG R00575; MetaNetX MNXR96485

28. L erythro 4 Hydroxyglutamate2 oxoglutarate aminotransferase, EC 2.6.1.23
   2-Oxoglutarate + L erythro 4 Hydroxyglutamate -> 4 Hydroxy 2 oxoglutarate + L-Glutamate  (cytosol)
   Genes: k141_30_5
   MetaNetX MNXR97908

29. L hydroxyproline reductase  NAD, EC 1.5.1.12, 1.5.1.2
   L 1 Pyrroline 3 hydroxy 5 carboxylate + 2 H+ + Nicotinamide adenine dinucleotide - reduced -> Trans 4 Hydroxy L proline + Nicotinamide adenine dinucleotide  (cytosol)
   Genes: k141_27_162
   KEGG R03291; MetaNetX MNXR100698

30. L hydroxyproline reductase  NADP, EC 1.5.1.12, 1.5.1.2
   L 1 Pyrroline 3 hydroxy 5 carboxylate + 2 H+ + Nicotinamide adenine dinucleotide phosphate - reduced <-> Trans 4 Hydroxy L proline + Nicotinamide adenine dinucleotide phosphate  (cytosol)
   Genes: k141_27_162
   KEGG R03293; MetaNetX MNXR100699

31. Trans-4-Hydroxy-L-proline:NAD+ 5-oxidoreductase Arginine and proline metabolism EC:1.5.1.2, EC 1.5.1.12
   Trans 4 Hydroxy L proline + Nicotinamide adenine dinucleotide <-> L 1 Pyrroline 3 hydroxy 5 carboxylate + 2 H+ + Nicotinamide adenine dinucleotide - reduced  (cytosol)
   Genes: k141_27_162
   KEGG R03291; MetaNetX MNXR100698

32. PY5CDHE
   L 1 Pyrroline 3 hydroxy 5 carboxylate + 2 H2O + Nicotinamide adenine dinucleotide phosphate -> L erythro 4 Hydroxyglutamate + H+ + Nicotinamide adenine dinucleotide phosphate - reduced  (cytosol)

Subsystem: Arginine and proline metabolism